Pathway: Lysine degradation - Listeria monocytogenes J0161
KEGG pathway lmj00310
Organism: Listeria monocytogenes J0161 (Prokaryotes > Bacteria > Bacilli > Listeria)
The steps and any description are KEGG's general ones. This genome's genes are matched to them by orthology.
Class: Metabolism > Amino acid metabolism

## Reactions
- 5-Oxopentanoate <=> Glutarate. 5-Oxopentanoate + NAD+ + H2O <=> Glutarate + NADH + H+ (R02401, EC 1.2.1.20). Catalysed by succinate-semialdehyde dehydrogenase / glutarate-semialdehyde dehydrogenase: LMOG_00815.
- Acetoacetyl-CoA => Acetyl-CoA. 2 Acetyl-CoA <=> CoA + Acetoacetyl-CoA (R00238, EC 2.3.1.9). Catalysed by acetyl-CoA C-acetyltransferase: LMOG_00287.
- Enzyme N6-(dihydrolipoyl)lysine => Enzyme N6-(lipoyl)lysine. Enzyme N6-(dihydrolipoyl)lysine + NAD+ <=> Enzyme N6-(lipoyl)lysine + NADH + H+ (R07618, EC 1.8.1.4). Catalysed by dihydrolipoyl dehydrogenase: LMOG_00336, LMOG_00665.
- D-Lysine <=> 6-Amino-2-oxohexanoate. D-Lysine + 2-Oxo acid <=> 6-Amino-2-oxohexanoate + D-Amino acid (R02851, EC 2.6.1.21). Catalysed by D-alanine transaminase: LMOG_00069.
